# Biosynthesis of secondary metabolites - Cebus imitator (Panamanian white-faced capuchin) (part 3 of 3)
KEGG pathway cimi01110
Organism: Cebus imitator (Panamanian white-faced capuchin) (Eukaryotes > Animals > Mammals > Primates)
Derived from the reference map by orthology, which does not show that the pathway is active here.

[Further reactions]
  L-2-Aminoadipate <=> 2-Oxoadipate. L-2-Aminoadipate + 2-Oxoglutarate <=> 2-Oxoadipate + L-Glutamate (R01939, EC 2.6.1.39). Catalysed by kynurenine/2-aminoadipate aminotransferase: AADAT (108316691).
  2-Oxoadipate <=> Glutaryl-CoA. 2-Oxoadipate + CoA + NAD+ <=> Glutaryl-CoA + CO2 + NADH + H+ (R01933, EC 1.2.1.-). Catalysed by dihydrolipoyl dehydrogenase: DLD; 2-oxoglutarate dehydrogenase E2 component (dihydrolipoamide succinyltransferase): 108291913, DLST, 108313874; 2-oxoadipate dehydrogenase E1 component: DHTKD1 (108305278).
  Glutaryl-CoA <=> Crotonoyl-CoA. Glutaryl-CoA + Electron-transferring flavoprotein <=> Crotonoyl-CoA + Reduced electron-transferring flavoprotein + CO2 (R02488, EC 1.3.8.6). Catalysed by glutaryl-CoA dehydrogenase: GCDH (108282033).
  L-2-Aminoadipate 6-semialdehyde <=> N6-(L-1,3-Dicarboxypropyl)-L-lysine. N6-(L-1,3-Dicarboxypropyl)-L-lysine + NAD+ + H2O <=> L-Glutamate + L-2-Aminoadipate 6-semialdehyde + NADH + H+ (R02313, EC 1.5.1.9). Catalysed by alpha-aminoadipic semialdehyde synthase: AASS (108292795), 108297229.
  N6-(L-1,3-Dicarboxypropyl)-L-lysine <=> L-Lysine. N6-(L-1,3-Dicarboxypropyl)-L-lysine + NADP+ + H2O <=> L-Lysine + 2-Oxoglutarate + NADPH + H+ (R00716, EC 1.5.1.8). Catalysed by alpha-aminoadipic semialdehyde synthase: AASS, 108297229.
  L-2-Aminoadipate <=> L-2-Aminoadipate 6-semialdehyde. L-2-Aminoadipate 6-semialdehyde + NAD+ + H2O <=> L-2-Aminoadipate + NADH + H+ (R03102, EC 1.2.1.31). Catalysed by aldehyde dehydrogenase family 7 member A1: ALDH7A1, 108301874.
  L-2-Aminoadipate <=> L-2-Aminoadipate 6-semialdehyde. L-2-Aminoadipate 6-semialdehyde + NADP+ + H2O <=> L-2-Aminoadipate + NADPH + H+ (R03103, EC 1.2.1.31). Catalysed by aldehyde dehydrogenase family 7 member A1: ALDH7A1, 108301874.
  Cephalosporin C <=> (7R)-7-(5-Carboxy-5-oxopentanoyl)aminocephalosporinate. Cephalosporin C + H2O + Oxygen <=> (7R)-7-(5-Carboxy-5-oxopentanoyl)aminocephalosporinate + Ammonia + Hydrogen peroxide (R07400, EC 1.4.3.3). Catalysed by D-amino-acid oxidase: DAO (108313084).
  S-Adenosyl-L-methionine <=> S-Adenosylmethioninamine. S-Adenosyl-L-methionine + H+ <=> S-Adenosylmethioninamine + CO2 (R00178, EC 4.1.1.50). Catalysed by S-adenosylmethionine decarboxylase: AMD1 (108281803), 108289352.
  L-Arginine <=> Urea + L-Ornithine. L-Arginine + H2O <=> L-Ornithine + Urea (R00551, EC 3.5.3.1). Catalysed by arginase: ARG2 (108284194), ARG1 (108307801).
  L-Arginine <=> L-Citrulline. 2 L-Arginine + 4 Oxygen + 3 NADPH + 3 H+ <=> 2 Nitric oxide + 2 L-Citrulline + 3 NADP+ + 4 H2O (R00557, EC 1.14.13.39). Catalysed by nitric-oxide synthase, brain: NOS1 (108305039); nitric-oxide synthase, inducible: NOS2 (108296912); nitric-oxide synthase, endothelial: NOS3 (108297770).
  L-Arginine <=> Agmatine. L-Arginine <=> Agmatine + CO2 (R00566, EC 4.1.1.19). Catalysed by arginine decarboxylase: AZIN2 (108303974).
  Propanoyl-CoA <=> (S)-Methylmalonyl-CoA. ATP + Propanoyl-CoA + HCO3- <=> ADP + Orthophosphate + (S)-Methylmalonyl-CoA (R01859, EC 6.4.1.3). Catalysed by propionyl-CoA carboxylase alpha subunit: PCCA (108286006); propionyl-CoA carboxylase beta subunit: 108304206.
  Isocitrate <=> 2-Oxoglutarate. Isocitrate + NAD+ <=> 2-Oxoglutarate + CO2 + NADH + H+ (R00709, EC 1.1.1.41). Catalysed by isocitrate dehydrogenase (NAD+): IDH3B (108286743), IDH3A (108296756), 108299242.
  Isocitrate <=> Oxalosuccinate. Isocitrate + NADP+ <=> Oxalosuccinate + NADPH + H+ (R01899, EC 1.1.1.42). Catalysed by isocitrate dehydrogenase: IDH2 (108295219), IDH1 (108316722).
  Oxalosuccinate <=> 2-Oxoglutarate. Oxalosuccinate <=> 2-Oxoglutarate + CO2 (R00268, EC 1.1.1.42). Catalysed by isocitrate dehydrogenase: IDH2, IDH1.
  (S)-Malate <=> Fumarate. (S)-Malate <=> Fumarate + H2O (R01082, EC 4.2.1.2). Catalysed by fumarate hydratase, class II: FH (108306959).
  D-Glucose 1-phosphate <=> alpha-D-Glucose 6-phosphate (R00959, EC 5.4.2.2). Catalysed by phosphoglucomutase: PGM1 (108313241); phosphoglucomutase / phosphopentomutase: PGM2 (108303465).
  alpha-D-Glucose 6-phosphate <=> beta-D-Glucose 6-phosphate (R02739, EC 5.3.1.9). Catalysed by glucose-6-phosphate isomerase: GPI (108286392).
  beta-D-Glucose 6-phosphate <=> D-Glucono-1,5-lactone 6-phosphate. beta-D-Glucose 6-phosphate + NADP+ <=> D-Glucono-1,5-lactone 6-phosphate + NADPH + H+ (R02736, EC 1.1.1.363, 1.1.1.49). Catalysed by glucose-6-phosphate 1-dehydrogenase: G6PD (108298092); hexose-6-phosphate dehydrogenase: H6PD (108285950).
  D-Glucono-1,5-lactone 6-phosphate <=> 6-Phospho-D-gluconate. D-Glucono-1,5-lactone 6-phosphate + H2O <=> 6-Phospho-D-gluconate (R02035, EC 3.1.1.31). Catalysed by 6-phosphogluconolactonase: PGLS (108284522); hexose-6-phosphate dehydrogenase: H6PD.
  6-Phospho-D-gluconate <=> D-Ribulose 5-phosphate. 6-Phospho-D-gluconate + NADP+ <=> D-Ribulose 5-phosphate + CO2 + NADPH + H+ (R01528, EC 1.1.1.44). Catalysed by 6-phosphogluconate dehydrogenase: PGD (108286161), 108295743.
  6-Phospho-D-gluconate <=> D-Ribulose 5-phosphate. 6-Phospho-D-gluconate + NAD+ <=> D-Ribulose 5-phosphate + CO2 + NADH + H+ (R10221, EC 1.1.1.343). Catalysed by 6-phosphogluconate dehydrogenase: PGD, 108295743.
  beta-D-Glucose 6-phosphate <=> D-Glucono-1,5-lactone 6-phosphate. beta-D-Glucose 6-phosphate + NAD+ <=> D-Glucono-1,5-lactone 6-phosphate + NADH + H+ (R10907, EC 1.1.1.363). Catalysed by glucose-6-phosphate 1-dehydrogenase: G6PD.
  alpha-D-Glucose 6-phosphate <=> beta-D-Fructose 6-phosphate (R02740, EC 5.3.1.9). Catalysed by glucose-6-phosphate isomerase: GPI.
  alpha-D-Glucose 6-phosphate <=> D-Fructose 6-phosphate (R13199, EC 5.3.1.9). Catalysed by glucose-6-phosphate isomerase: GPI.
  D-Glucose 1-phosphate <=> D-Glucose 6-phosphate (R08639, EC 5.4.2.2). Catalysed by phosphoglucomutase: PGM1.
  D-Glucose 6-phosphate <=> D-Glucose. ATP + D-Glucose <=> ADP + D-Glucose 6-phosphate (R00299, EC 2.7.1.1, 2.7.1.2). Catalysed by hexokinase: HK2 (108289332), HK3 (108292142), HK1 (108318125), HKDC1 (108318126); glucokinase: GCK (108293813).
  D-Glucono-1,5-lactone <=> D-Gluconic acid. D-Glucono-1,5-lactone + H2O <=> D-Gluconic acid (R01519, EC 3.1.1.17). Catalysed by gluconolactonase: RGN (108295539).
  D-Gluconic acid <=> 6-Phospho-D-gluconate. ATP + D-Gluconic acid <=> ADP + 6-Phospho-D-gluconate (R01737, EC 2.7.1.12). Catalysed by gluconokinase: IDNK (108289199).
  D-Glucose 6-phosphate <=> D-Glucose. D-Glucose 6-phosphate + H2O <=> D-Glucose + Orthophosphate (R00303, EC 3.1.3.9). Catalysed by glucose-6-phosphatase: G6PC1 (108289795), G6PC3 (108294299), G6PC2 (108297042).
  D-Glucose 6-phosphate <=> D-Fructose 6-phosphate (R00771, EC 5.3.1.9). Catalysed by glucose-6-phosphate isomerase: GPI.
  D-Glucose 6-phosphate <=> 1D-myo-Inositol 3-phosphate (R07324, EC 5.5.1.4). Catalysed by myo-inositol-1-phosphate synthase: ISYNA1 (108284552).
  1D-myo-Inositol 3-phosphate <=> myo-Inositol. 1D-myo-Inositol 3-phosphate + H2O <=> myo-Inositol + Orthophosphate (R01187, EC 3.1.3.25). Catalysed by myo-inositol-1(or 4)-monophosphatase: IMPA2 (108282498), IMPA1 (108299510), 119470101.
  Starch <=> D-Glucose 1-phosphate. Starch + Orthophosphate <=> Amylose + D-Glucose 1-phosphate (R02111, EC 2.4.1.1). Catalysed by glycogen phosphorylase: PYGL (108287993), PYGM (108310281), PYGB (108313136); glycogen debranching enzyme: AGL (108317256).
  Starch <=> Maltose + Dextrin. Starch <=> Dextrin + Maltose (R02112, EC 3.2.1.1). Catalysed by alpha-amylase: 108292224, 108292226.
  Maltodextrin <=> Maltose. Maltodextrin + H2O <=> Maltose (R11262, EC 3.2.1.1). Catalysed by alpha-amylase: 108292224, 108292226.
  alpha,alpha-Trehalose <=> D-Glucose. alpha,alpha-Trehalose + H2O <=> 2 D-Glucose (R00010, EC 3.2.1.28). Catalysed by alpha,alpha-trehalase: TREH (108300609).
  Succinate <=> Succinyl-CoA. GTP + Succinate + CoA <=> GDP + Orthophosphate + Succinyl-CoA (R00432, EC 6.2.1.4). Catalysed by succinyl-CoA synthetase alpha subunit: SUCLG1 (108293518); succinyl-CoA synthetase beta subunit: 108307802, SUCLA2 (108309551), SUCLG2 (108314059).
  Succinate <=> Succinyl-CoA. ITP + Succinate + CoA <=> IDP + Orthophosphate + Succinyl-CoA (R00727, EC 6.2.1.4). Catalysed by succinyl-CoA synthetase alpha subunit: SUCLG1; succinyl-CoA synthetase beta subunit: 108307802, SUCLA2, SUCLG2.
  Succinate <=> Fumarate. Quinone + Succinate <=> Hydroquinone + Fumarate (R02164, EC 1.3.5.1). Catalysed by succinate dehydrogenase (ubiquinone) flavoprotein subunit: SDHA (108297730); succinate dehydrogenase (ubiquinone) iron-sulfur subunit: SDHB (108287259); succinate dehydrogenase (ubiquinone) cytochrome b560 subunit: 108282309, SDHC (108293638), 108313212; succinate dehydrogenase (ubiquinone) membrane anchor subunit: SDHD (108295470).
  L-Threonine <=> 2-Oxobutanoate. L-Threonine <=> 2-Oxobutanoate + Ammonia (R00996, EC 4.3.1.19). Catalysed by L-serine/L-threonine ammonia-lyase: SDS, SDSL.
  Fe-coproporphyrin III <=> Coproporphyrin III. Fe-coproporphyrin III + 2 H+ <=> Coproporphyrin III + Fe2+ (R11329, EC 4.99.1.9). Catalysed by protoporphyrin/coproporphyrin ferrochelatase: FECH.
  Aminofructose 6-phosphate <=> Iminoerythrose 4-phosphate. Aminofructose 6-phosphate + D-Ribose 5-phosphate <=> Iminoerythrose 4-phosphate + Sedoheptulose 7-phosphate (R06590, EC 2.2.1.1). Catalysed by transketolase: TKTL2, TKT.
  Cadaverine <=> 5-Aminopentanal. Cadaverine + H2O + Oxygen <=> 5-Aminopentanal + Ammonia + Hydrogen peroxide (R06740, EC 1.4.3.21). Catalysed by primary-amine oxidase: AOC3, AOC2.
  AMP <=> ADP. ADP + H2O <=> AMP + Orthophosphate (R00122, EC 3.6.1.5). Catalysed by apyrase: ENTPD8, ENTPD1, ENTPD3.
  AMP <=> ADP. ATP + AMP <=> 2 ADP (R00127, EC 2.7.4.3). Catalysed by adenylate kinase: AK8 (108295409), AK2 (108303801), AK7 (108304110), AK5 (108306444), 108308296, AK4 (108313223), AK1 (108318191); adenylate kinase: AK6 (108303667).
  AMP <=> IMP. AMP + H2O <=> IMP + Ammonia (R00181, EC 3.5.4.6). Catalysed by AMP deaminase: AMPD2 (108283119), AMPD3 (108283753), AMPD1 (108301163).
  IMP <=> 1-(5'-Phosphoribosyl)-5-formamido-4-imidazolecarboxamide. IMP + H2O <=> 1-(5'-Phosphoribosyl)-5-formamido-4-imidazolecarboxamide (R01127, EC 3.5.4.10). Catalysed by phosphoribosylaminoimidazolecarboxamide formyltransferase / IMP cyclohydrolase: 108306195, ATIC (108308884).
  IMP <=> Xanthosine 5'-phosphate. IMP + NAD+ + H2O <=> Xanthosine 5'-phosphate + NADH + H+ (R01130, EC 1.1.1.205). Catalysed by IMP dehydrogenase: IMPDH2 (108289036), IMPDH1 (108318460).
  Xanthosine 5'-phosphate <=> Xanthine. Xanthosine 5'-phosphate + Diphosphate <=> Xanthine + 5-Phospho-alpha-D-ribose 1-diphosphate (R02142, EC 2.4.2.8). Catalysed by hypoxanthine phosphoribosyltransferase: HPRT1 (108291556).
  Xanthosine 5'-phosphate <=> Xanthosine. Xanthosine 5'-phosphate + H2O <=> Xanthosine + Orthophosphate (R02719, EC 3.1.3.5). Catalysed by 5'-nucleotidase: NT5DC4 (108281214), NT5C1A (108288853), NT5M (108293506), 108299138, NT5C1B (108302571), NT5C2 (108306248), NT5C (108309398); 5'-nucleotidase: NT5E (108290001).
  Xanthosine <=> Xanthine. Xanthosine + Orthophosphate <=> Xanthine + alpha-D-Ribose 1-phosphate (R02297, EC 2.4.2.1). Catalysed by purine-nucleoside phosphorylase: PNP (108311933).
  AMP <=> ADP. Nucleoside triphosphate + AMP <=> NDP + ADP (R00333, EC 2.7.4.10). Catalysed by nucleoside-triphosphate--adenylate kinase: AK3 (108281439).
  L-Asparagine <=> L-Aspartate. L-Asparagine + H2O <=> L-Aspartate + Ammonia (R00485, EC 3.5.1.1). Catalysed by L-asparaginase / beta-aspartyl-peptidase: 108286205, 108286269.
  Sulfate <=> Adenylyl sulfate. ATP + Sulfate <=> Diphosphate + Adenylyl sulfate (R00529, EC 2.7.7.4). Catalysed by 3'-phosphoadenosine 5'-phosphosulfate synthase: PAPSS1 (108289509), PAPSS2 (108309818).
  L-Asparagine <=> L-Aspartate. ATP + L-Aspartate + L-Glutamine + H2O <=> AMP + Diphosphate + L-Asparagine + L-Glutamate (R00578, EC 6.3.5.4). Catalysed by asparagine synthase (glutamine-hydrolysing): ASNS (108301811).
  N-Acetylornithine <=> L-Ornithine. N-Acetylornithine + H2O <=> Acetate + L-Ornithine (R00669, EC 3.5.1.14). Catalysed by aminoacylase: ACY1 (108316190).
  (S)-Lactate <=> Pyruvate. (S)-Lactate + NAD+ <=> Pyruvate + NADH + H+ (R00703, EC 1.1.1.27). Catalysed by L-lactate dehydrogenase: 108284443, 108288945, 108289337, 108291786, 108295199, 108296889, LDHB (108300251), 108301428, LDHA (108302280), LDHC (108302282), LDHAL6A (108302287), LDHAL6B (108306825), 108312582, 108313509.
  Ethanol <=> Acetaldehyde. Ethanol + NADP+ <=> Acetaldehyde + NADPH + H+ (R00746, EC 1.1.1.2). Catalysed by alcohol dehydrogenase (NADP+): AKR1A1 (108312757).
  Ethanol <=> Acetaldehyde. Ethanol + NAD+ <=> Acetaldehyde + NADH + H+ (R00754, EC 1.1.1.1). Catalysed by S-(hydroxymethyl)glutathione dehydrogenase / alcohol dehydrogenase: ADH5 (108294342); alcohol dehydrogenase 1/7: ADH7 (108291186), 108291188, 108294334, 108294353; alcohol dehydrogenase 6: 108294356.
  5-Phosphoribosylamine <=> 5-Phospho-alpha-D-ribose 1-diphosphate. 5-Phosphoribosylamine + Diphosphate + L-Glutamate <=> L-Glutamine + 5-Phospho-alpha-D-ribose 1-diphosphate + H2O (R01072, EC 2.4.2.14). Catalysed by amidophosphoribosyltransferase: PPAT (108296112).
  L-Leucine <=> 4-Methyl-2-oxopentanoate. L-Leucine + 2-Oxoglutarate <=> 4-Methyl-2-oxopentanoate + L-Glutamate (R01090, EC 2.6.1.42). Catalysed by branched-chain amino acid aminotransferase: BCAT2, BCAT1.
  Butanoyl-CoA <=> Crotonoyl-CoA. Butanoyl-CoA + FAD <=> FADH2 + Crotonoyl-CoA (R01175, EC 1.3.3.6, 1.3.8.1, 1.3.8.7). Catalysed by acyl-CoA oxidase: ACOX1, ACOX3; butyryl-CoA dehydrogenase: ACADS (108290443); acyl-CoA dehydrogenase: ACADM (108306538); short-chain 2-methylacyl-CoA dehydrogenase: ACADSB (108282110).
  alpha-D-Glucose <=> beta-D-Glucose (R01602, EC 5.1.3.3). Catalysed by aldose 1-epimerase: GALM (108293775).
  beta-D-Glucose <=> beta-D-Glucose 6-phosphate. ATP + beta-D-Glucose <=> ADP + beta-D-Glucose 6-phosphate (R01600, EC 2.7.1.1, 2.7.1.2). Catalysed by hexokinase: HK2, HK3, HK1, HKDC1; glucokinase: GCK.
  beta-D-Glucose <=> beta-D-Glucose 6-phosphate. beta-D-Glucose + ADP <=> beta-D-Glucose 6-phosphate + AMP (R09086, EC 2.7.1.147). Catalysed by ADP-dependent glucokinase: ADPGK (108317514).
  alpha-D-Glucose <=> alpha-D-Glucose 6-phosphate. ATP + alpha-D-Glucose <=> ADP + alpha-D-Glucose 6-phosphate (R01786, EC 2.7.1.1, 2.7.1.2). Catalysed by hexokinase: HK2, HK3, HK1, HKDC1; glucokinase: GCK.
  (S)-3-Hydroxybutanoyl-CoA <=> Acetoacetyl-CoA. (S)-3-Hydroxybutanoyl-CoA + NAD+ <=> Acetoacetyl-CoA + NADH + H+ (R01975, EC 1.1.1.35). Catalysed by 3-hydroxyacyl-CoA dehydrogenase: HADH (108289564); enoyl-CoA hydratase / 3-hydroxyacyl-CoA dehydrogenase / 3,2-trans-enoyl-CoA isomerase: EHHADH (108311091).
  2-Hexaprenyl-3-methyl-5-hydroxy-6-methoxy-1,4-benzoquinone <=> Ubiquinone-6. 2-Hexaprenyl-3-methyl-5-hydroxy-6-methoxy-1,4-benzoquinone + S-Adenosyl-L-methionine <=> Ubiquinone-6 + S-Adenosyl-L-homocysteine (R02175, EC 2.1.1.64). Catalysed by polyprenyldihydroxybenzoate methyltransferase / 3-demethylubiquinol 3-O-methyltransferase: COQ3.
  Bilirubin <=> Bilirubin beta-diglucuronide. 2 UDP-glucuronate + Bilirubin <=> 2 UDP + Bilirubin beta-diglucuronide (R02389, EC 2.4.1.17). Catalysed by glucuronosyltransferase: UGT2A1 (108284779), 108284781, 108284782, 108284784, UGT2B17 (108294644), UGT2A3 (108294645), 108294646, 108310620, 108310640.
  Bilirubin beta-diglucuronide <=> D-Urobilinogen. Bilirubin beta-diglucuronide + 2 H2O + 3 Reduced acceptor <=> D-Urobilinogen + 2 D-Glucuronate + 3 Acceptor (R04979, EC 3.2.1.31). Catalysed by beta-glucuronidase: GUSB (108290019).
  Bilirubin <=> Biliverdin. Bilirubin + NAD+ <=> Biliverdin + NADH + H+ (R02391, EC 1.3.1.24). Catalysed by biliverdin reductase: BLVRA (108293799); biliverdin reductase / flavin reductase: BLVRB (108285782).
  Bilirubin <=> Biliverdin. Bilirubin + NADP+ <=> Biliverdin + NADPH + H+ (R02393, EC 1.3.1.24). Catalysed by biliverdin reductase: BLVRA; biliverdin reductase / flavin reductase: BLVRB.
  Prunasin <=> Mandelonitrile. Prunasin + H2O <=> Mandelonitrile + D-Glucose (R02558, EC 3.2.1.21). Catalysed by beta-glucosidase: 108290099.
  Long-chain acyl-CoA <=> Long-chain fatty acid. Long-chain acyl-CoA + H2O <=> Long-chain fatty acid + CoA (R09450, EC 3.1.2.2). Catalysed by acyl-coenzyme A thioesterase 1/2/4: 108304375, ACOT4 (108304491), 108304492; acyl-coenzyme A thioesterase THEM4: THEM4 (108316400); acyl-coenzyme A thioesterase 7: ACOT7 (108282372), 108315899; acyl-coenzyme A thioesterase THEM5: THEM5 (108316407).
  Long-chain acyl-CoA <=> Long-chain alcohol. Long-chain acyl-CoA + 2 NADPH + 2 H+ <=> Long-chain alcohol + 2 NADP+ + CoA (R10104, EC 1.2.1.84). Catalysed by alcohol-forming fatty acyl-CoA reductase: FAR2 (108297686), FAR1 (108302240).
  Prunasin <=> Amygdalin. Prunasin + D-Glucose <=> Amygdalin + H2O (R02985, EC 3.2.1.21). Catalysed by beta-glucosidase: 108290099.
  (S)-3-Hydroxybutanoyl-CoA <=> Crotonoyl-CoA. (S)-3-Hydroxybutanoyl-CoA <=> Crotonoyl-CoA + H2O (R03026, EC 4.2.1.17). Catalysed by enoyl-CoA hydratase: ECHS1 (108297204); enoyl-CoA hydratase / 3-hydroxyacyl-CoA dehydrogenase / 3,2-trans-enoyl-CoA isomerase: EHHADH; enoyl-CoA hydratase / long-chain 3-hydroxyacyl-CoA dehydrogenase: HADHA (108301294).
  (S)-2-Methylbutanoyl-CoA <=> 2-Methylbut-2-enoyl-CoA. (S)-2-Methylbutanoyl-CoA + Acceptor <=> 2-Methylbut-2-enoyl-CoA + Reduced acceptor (R03172, EC 1.3.8.1, 1.3.8.5, 1.3.8.7). Catalysed by butyryl-CoA dehydrogenase: ACADS; acyl-CoA dehydrogenase: ACADM; short-chain 2-methylacyl-CoA dehydrogenase: ACADSB.
  Links (S)-2-Methylbutanoyl-CoA and CoA. (S)-2-Methylbutanoyl-CoA + Enzyme N6-(dihydrolipoyl)lysine <=> CoA + [Dihydrolipoyllysine-residue (2-methylpropanoyl)transferase] S-(2-methylbutanoyl)dihydrolipoyllysine (R03174, EC 2.3.1.168). Catalysed by 2-oxoisovalerate dehydrogenase E2 component (dihydrolipoyl transacylase): DBT (108317278).
  Lathosterol <=> 5alpha-Cholest-8-en-3beta-ol (R03353, EC 5.3.3.5). Catalysed by cholestenol Delta-isomerase: EBP.
  Calcidiol <=> Vitamin D3. Calcidiol + [Oxidized NADPH---hemoprotein reductase] + H2O <=> Vitamin D3 + [Reduced NADPH---hemoprotein reductase] + Oxygen (R03611, EC 1.14.14.24). Catalysed by vitamin D 25-hydroxylase: CYP2R1 (108302167).
  5'-Phosphoribosyl-N-formylglycinamide <=> 2-(Formamido)-N1-(5'-phosphoribosyl)acetamidine. ATP + 5'-Phosphoribosyl-N-formylglycinamide + L-Glutamine + H2O <=> ADP + Orthophosphate + 2-(Formamido)-N1-(5'-phosphoribosyl)acetamidine + L-Glutamate (R04463, EC 6.3.5.3). Catalysed by phosphoribosylformylglycinamidine synthase: PFAS (108306529).
  1-(5-Phospho-D-ribosyl)-5-amino-4-imidazolecarboxylate <=> Aminoimidazole ribotide. 1-(5-Phospho-D-ribosyl)-5-amino-4-imidazolecarboxylate <=> Aminoimidazole ribotide + CO2 (R04209, EC 4.1.1.21). Catalysed by phosphoribosylaminoimidazole carboxylase / phosphoribosylaminoimidazole-succinocarboxamide synthase: PAICS (108296113), 108296114.
  1-(5-Phospho-D-ribosyl)-5-amino-4-imidazolecarboxylate <=> 1-(5'-Phosphoribosyl)-5-amino-4-(N-succinocarboxamide)-imidazole. ATP + 1-(5-Phospho-D-ribosyl)-5-amino-4-imidazolecarboxylate + L-Aspartate <=> ADP + Orthophosphate + 1-(5'-Phosphoribosyl)-5-amino-4-(N-succinocarboxamide)-imidazole (R04591, EC 6.3.2.6). Catalysed by phosphoribosylaminoimidazole carboxylase / phosphoribosylaminoimidazole-succinocarboxamide synthase: PAICS, 108296114.
  1-(5'-Phosphoribosyl)-5-amino-4-(N-succinocarboxamide)-imidazole <=> 1-(5'-Phosphoribosyl)-5-amino-4-imidazolecarboxamide. 1-(5'-Phosphoribosyl)-5-amino-4-(N-succinocarboxamide)-imidazole <=> Fumarate + 1-(5'-Phosphoribosyl)-5-amino-4-imidazolecarboxamide (R04559, EC 4.3.2.2). Catalysed by adenylosuccinate lyase: ADSL (108315401).
  1-(5'-Phosphoribosyl)-5-amino-4-imidazolecarboxamide <=> 1-(5'-Phosphoribosyl)-5-formamido-4-imidazolecarboxamide. 10-Formyltetrahydrofolate + 1-(5'-Phosphoribosyl)-5-amino-4-imidazolecarboxamide <=> Tetrahydrofolate + 1-(5'-Phosphoribosyl)-5-formamido-4-imidazolecarboxamide (R04560, EC 2.1.2.3). Catalysed by phosphoribosylaminoimidazolecarboxamide formyltransferase / IMP cyclohydrolase: 108306195, ATIC.
  (2S,3S)-3-Hydroxy-2-methylbutanoyl-CoA <=> 2-Methylacetoacetyl-CoA. (2S,3S)-3-Hydroxy-2-methylbutanoyl-CoA + NAD+ <=> 2-Methylacetoacetyl-CoA + NADH + H+ (R04203, EC 1.1.1.178, 1.1.1.35). Catalysed by 3-hydroxyacyl-CoA dehydrogenase: HADH; enoyl-CoA hydratase / 3-hydroxyacyl-CoA dehydrogenase / 3,2-trans-enoyl-CoA isomerase: EHHADH; 3-hydroxyacyl-CoA dehydrogenase / 3-hydroxy-2-methylbutyryl-CoA dehydrogenase: HSD17B10 (108295447).
  (2S,3S)-3-Hydroxy-2-methylbutanoyl-CoA <=> 2-Methylbut-2-enoyl-CoA. (2S,3S)-3-Hydroxy-2-methylbutanoyl-CoA <=> 2-Methylbut-2-enoyl-CoA + H2O (R04204, EC 4.2.1.17). Catalysed by enoyl-CoA hydratase: ECHS1; enoyl-CoA hydratase / 3-hydroxyacyl-CoA dehydrogenase / 3,2-trans-enoyl-CoA isomerase: EHHADH; enoyl-CoA hydratase / long-chain 3-hydroxyacyl-CoA dehydrogenase: HADHA.
  Lathosterol <=> 7-Dehydrocholesterol. Lathosterol + 2 Ferrocytochrome b5 + Oxygen + 2 H+ <=> 7-Dehydrocholesterol + 2 Ferricytochrome b5 + 2 H2O (R07215, EC 1.14.19.20). Catalysed by Delta7-sterol 5-desaturase: SC5D.
  1,7-Dimethylxanthine <=> 5-Acetylamino-6-formylamino-3-methyluracil (R07940, EC 2.3.1.5). Catalysed by arylamine N-acetyltransferase: NAT1 (108311997), 108312024.
  1,7-Dimethylxanthine <=> 1,7-Dimethyluric acid. 1,7-Dimethylxanthine + Oxygen + H2O <=> 1,7-Dimethyluric acid + Hydrogen peroxide (R07977, EC 1.17.3.2). Catalysed by xanthine dehydrogenase/oxidase: XDH (108284957).
  alpha-D-Glucose <=> alpha-D-Glucose 6-phosphate. alpha-D-Glucose + ADP <=> alpha-D-Glucose 6-phosphate + AMP (R09085, EC 2.7.1.147). Catalysed by ADP-dependent glucokinase: ADPGK.
  Very-long-chain (3R)-3-hydroxyacyl-CoA <=> Very-long-chain 3-oxoacyl-CoA. Very-long-chain (3R)-3-hydroxyacyl-CoA + NADP+ <=> Very-long-chain 3-oxoacyl-CoA + NADPH + H+ (R10826, EC 1.1.1.330). Catalysed by 17beta-estradiol 17-dehydrogenase / very-long-chain 3-oxoacyl-CoA reductase: HSD17B12 (108304913).
  Very-long-chain (3R)-3-hydroxyacyl-CoA <=> Very-long-chain trans-2,3-dehydroacyl-CoA. Very-long-chain (3R)-3-hydroxyacyl-CoA <=> Very-long-chain trans-2,3-dehydroacyl-CoA + H2O (R10827, EC 4.2.1.134). Catalysed by very-long-chain (3R)-3-hydroxyacyl-CoA dehydratase: HACD2 (108288967), HACD3 (108292262), HACD4 (108296172), HACD1 (108305227).
  Very-long-chain trans-2,3-dehydroacyl-CoA <=> Very-long-chain acyl-CoA. Very-long-chain acyl-CoA + NADP+ <=> Very-long-chain trans-2,3-dehydroacyl-CoA + NADPH + H+ (R10828, EC 1.3.1.93). Catalysed by very-long-chain enoyl-CoA reductase: TECR (108297600).
  UDP-glucose <=> D-Glucose 1-phosphate. UDP-glucose + H2O <=> UMP + D-Glucose 1-phosphate (R00287, EC 3.6.1.9). Catalysed by ectonucleotide pyrophosphatase/phosphodiesterase family member 1/3: ENPP1 (108307796), ENPP3 (108307799).
  UDP-glucose <=> D-Glucose 1-phosphate. UTP + D-Glucose 1-phosphate <=> Diphosphate + UDP-glucose (R00289, EC 2.7.7.9). Catalysed by UTP--glucose-1-phosphate uridylyltransferase: UGP2 (108299715).
  UDP-glucose <=> Amylose. UDP-glucose + Amylose <=> UDP + Amylose (R00292, EC 2.4.1.11). Catalysed by glycogen synthase: GYS1 (108283908), GYS2 (108300247); glycogenin: GYG2 (108296270), GYG1 (108300867).
  D-Fructose <=> D-Fructose 6-phosphate. ATP + D-Fructose <=> ADP + D-Fructose 6-phosphate (R00760, EC 2.7.1.1). Catalysed by hexokinase: HK2, HK3, HK1, HKDC1.
  Sucrose <=> D-Fructose. Sucrose + H2O <=> D-Fructose + D-Glucose (R00801, EC 3.2.1.10, 3.2.1.20, 3.2.1.48). Catalysed by sucrase-isomaltase: SI (108285818); maltase-glucoamylase: MGAM (108283438), 108291166; lysosomal alpha-glucosidase: GAA (108301715); neutral alpha-glucosidase C: GANC (108294419).
  (S)-3-Methyl-2-oxopentanoic acid + Enzyme N6-(lipoyl)lysine <=> [Dihydrolipoyllysine-residue (2-methylpropanoyl)transferase] S-(2-methylbutanoyl)dihydrolipoyllysine + CO2 (R04225, EC 1.2.4.4). Catalysed by 2-oxoisovalerate dehydrogenase E1 component subunit alpha: BCKDHA (108285657); 2-oxoisovalerate dehydrogenase E1 component subunit beta: BCKDHB (108309872).
  Episterol + 2 Ferrocytochrome b5 + Oxygen + 2 H+ <=> 5,7,24(28)-Ergostatrienol + 2 Ferricytochrome b5 + 2 H2O (R07505). Catalysed by Delta7-sterol 5-desaturase: SC5D.
  Enzyme N6-(dihydrolipoyl)lysine + NAD+ <=> Enzyme N6-(lipoyl)lysine + NADH + H+ (R07618, EC 1.8.1.4). Catalysed by dihydrolipoyl dehydrogenase: DLD.

[Other genes on the map]
  PDHX (108305766): dihydrolipoamide dehydrogenase-binding protein of pyruvate dehydrogenase complex [K13997]
  BPNT2 (108297621): Golgi-resident adenosine 3',5'-bisphosphate 3'-phosphatase isoform X1 [K15759; EC 3.1.3.7]

[Modules complete in this genome]
  C10-C20 isoprenoid biosynthesis, non-plant eukaryotes (M00367)
  C5 isoprenoid biosynthesis, mevalonate pathway (M00095)
  Heme biosynthesis, animals and fungi, glycine => heme (M00868)
